One subsystem of Lactobacillus plantarum strain Nizo2726 (Tjmoutinho/Lactobacillus), a genome-scale metabolic model of Lactiplantibacillus plantarum: 9 reactions and 21 genes.
The model file names no subsystems; reactions are grouped by the subsystem or pathway that their identifiers have in BiGG, VMH, KEGG or MetaCyc, so a group may be only a fragment of its pathway.

1. (R)-Lactate:ferricytochrome-c 2-oxidoreductase, EC 1.1.2.4
   2 Cytochrome c3+ + D-Lactate <=> Pyruvate + 2 H+ + 2 Cytochrome c2+  (cytosol)
   Genes: 1590_._206_._peg_._1677 or 1590_._206_._peg_._2698

2. Pyruvate:oxygen 2-oxidoreductase (phosphorylating), EC 1.2.3.3
   O2 + Phosphate + Pyruvate + H+ => CO2 + H2O2 + Acetylphosphate  (cytosol)
   Genes: 1590_._206_._peg_._1364 or 1590_._206_._peg_._1655 or 1590_._206_._peg_._1657 or 1590_._206_._peg_._1658 or 1590_._206_._peg_._2273 or 1590_._206_._peg_._2275

3. ATP:pyruvate,water phosphotransferase, EC 2.7.9.2
   H2O + ATP + Pyruvate => Phosphate + AMP + Phosphoenolpyruvate + 3 H+  (cytosol)
   Genes: 1590_._206_._peg_._511

4. (R)-Lactate:NAD+ oxidoreductase, EC 1.1.1.28
   NAD + D-Lactate <=> NADH + Pyruvate + H+  (cytosol)
   Genes: (1590_._206_._peg_._1677 or 1590_._206_._peg_._2698) or (1590_._206_._peg_._1677 or 1590_._206_._peg_._2698)

5. (S)-Lactate:ferricytochrome-c 2-oxidoreductase, EC 1.1.2.3
   2 Cytochrome c3+ + L-Lactate <=> Pyruvate + 2 H+ + 2 Cytochrome c2+  (cytosol)
   Genes: 1590_._206_._peg_._1065 or 1590_._206_._peg_._1195 or 1590_._206_._peg_._1528 or 1590_._206_._peg_._1861 or 1590_._206_._peg_._2017

6. Acetyl-CoA:formate C-acetyltransferase, EC 2.3.1.54
   Acetyl-CoA + Formate <=> CoA + Pyruvate  (cytosol)
   Genes: (1590_._206_._peg_._1390 or 1590_._206_._peg_._2052) or (1590_._206_._peg_._1392 or 1590_._206_._peg_._2053)

7. oxaloacetate carboxy-lyase (pyruvate-forming), EC 1.1.1.38, 1.1.1.40, 4.1.1.112
   Oxaloacetate + H+ => CO2 + Pyruvate  (cytosol)
   Genes: 1590_._206_._peg_._352

8. (S)-malate:NAD+ oxidoreductase (decarboxylating), EC 1.1.1.38, 1.1.1.39
   NAD + L-Malate => NADH + CO2 + Pyruvate  (cytosol)
   Genes: 1590_._206_._peg_._1875

9. (S)-Malate:NADP+ oxidoreductase(oxaloacetate-decarboxylating), EC 1.1.1.40
   NADP + L-Malate => NADPH + CO2 + Pyruvate  (cytosol)
   Genes: 1590_._206_._peg_._1864

Genes: 1590_._206_._peg_._1364, 1590_._206_._peg_._1655, 1590_._206_._peg_._1657, 1590_._206_._peg_._1658, 1590_._206_._peg_._2273, 1590_._206_._peg_._2275, 1590_._206_._peg_._1677, 1590_._206_._peg_._2698, 1590_._206_._peg_._511, 1590_._206_._peg_._352, 1590_._206_._peg_._1065, 1590_._206_._peg_._1195, 1590_._206_._peg_._1528, 1590_._206_._peg_._1861, 1590_._206_._peg_._2017, 1590_._206_._peg_._1875, 1590_._206_._peg_._1864, 1590_._206_._peg_._1390, 1590_._206_._peg_._2052, 1590_._206_._peg_._1392, 1590_._206_._peg_._2053

Subsystem: Pyruvate metabolism